A KEGG organism pathway
Organism: Marinobacter sp. NP-4(2019) (Prokaryotes > Bacteria > other Gammaproteobacteria > Marinobacter)
Derived from the reference map by orthology, which does not show that the pathway is active here.

Reaction sequence 1:
1. Acetyl-CoA <=> Acetyl phosphate. Acetyl-CoA + Orthophosphate <=> CoA + Acetyl phosphate (R00230, EC 2.3.1.8). Catalysed by phosphate acetyltransferase: EHN06_09265.
2. Acetyl phosphate <=> Acetate. ATP + Acetate <=> ADP + Acetyl phosphate (R00315, EC 2.7.2.1). Catalysed by acetate kinase: EHN06_09270.

Reaction sequence 2 (genes listed for only part of it):
1. Acetyl-CoA => Pyruvate. Reaction R01196 or R10866. No gene is listed for this step.
2. Pyruvate => Phosphoenolpyruvate. ATP + Pyruvate + H2O <=> AMP + Phosphoenolpyruvate + Orthophosphate (R00199, EC 2.7.9.2). Catalysed by pyruvate, water dikinase: EHN06_12815.
3. Phosphoenolpyruvate => Oxaloacetate. Orthophosphate + Oxaloacetate <=> H2O + Phosphoenolpyruvate + CO2 (R00345, EC 4.1.1.31). Catalysed by phosphoenolpyruvate carboxylase: EHN06_05780.
- Alternative to steps 2-3: Pyruvate => Oxaloacetate. ATP + Pyruvate + HCO3- <=> ADP + Orthophosphate + Oxaloacetate (R00344, EC 6.4.1.1). Catalysed by pyruvate carboxylase subunit A: EHN06_17300; pyruvate carboxylase subunit B: oadA (EHN06_17305).
4. Oxaloacetate => (S)-Malate. (S)-Malate + NAD+ <=> Oxaloacetate + NADH + H+ (R00342, EC 1.1.1.37). Catalysed by malate dehydrogenase: EHN06_15205.
5. (S)-Malate <=> Fumarate. (S)-Malate <=> Fumarate + H2O (R01082, EC 4.2.1.2). Catalysed by fumarate hydratase, class I: EHN06_07305; fumarate hydratase, class II: EHN06_17380.
6. Fumarate <=> Succinate. Quinone + Succinate <=> Hydroquinone + Fumarate (R02164, EC 1.3.5.1). Catalysed by succinate dehydrogenase flavoprotein subunit: EHN06_09380; succinate dehydrogenase iron-sulfur subunit: EHN06_09385; succinate dehydrogenase cytochrome b subunit: sdhC (EHN06_09370); succinate dehydrogenase membrane anchor subunit: sdhD (EHN06_09375).
7. Succinate => Succinyl-CoA. ATP + Succinate + CoA <=> ADP + Orthophosphate + Succinyl-CoA (R00405, EC 6.2.1.5). Catalysed by succinyl-CoA synthetase alpha subunit: sucD (EHN06_09410); succinyl-CoA synthetase beta subunit: EHN06_09405.
8. Succinyl-CoA => 2-Oxoglutarate. Reaction R01197. No gene is listed for this step.
9. 2-Oxoglutarate => Isocitrate. Isocitrate + NADP+ <=> 2-Oxoglutarate + CO2 + NADPH + H+ (R00267, EC 1.1.1.42). Catalysed by isocitrate dehydrogenase: EHN06_00550.
10. Isocitrate => cis-Aconitate. Isocitrate <=> cis-Aconitate + H2O (R01900, EC 4.2.1.3). Catalysed by aconitate hydratase 2 / 2-methylisocitrate dehydratase: EHN06_12690; aconitate hydratase A / 2-methylisocitrate dehydratase: acnA (EHN06_18790).
11. cis-Aconitate => Citrate. Citrate <=> cis-Aconitate + H2O (R01325, EC 4.2.1.3). Catalysed by aconitate hydratase 2 / 2-methylisocitrate dehydratase: EHN06_12690; aconitate hydratase A / 2-methylisocitrate dehydratase: acnA.
12. Citrate => (3S)-Citryl-CoA. Reaction R01322. No gene is listed for this step.
13. (3S)-Citryl-CoA => Oxaloacetate + Acetyl-CoA. Reaction R00354. No gene is listed for this step.

Further reactions:
- Acetyl-CoA => Malonyl-CoA. ATP + Acetyl-CoA + HCO3- <=> ADP + Orthophosphate + Malonyl-CoA (R00742, EC 6.4.1.2). Catalysed by acetyl-CoA carboxylase, biotin carboxylase subunit: accC (EHN06_17725); acetyl-CoA carboxylase carboxyl transferase subunit alpha: accA (EHN06_08005); acetyl-CoA carboxylase carboxyl transferase subunit beta: EHN06_11065; acetyl-CoA carboxylase biotin carboxyl carrier protein: EHN06_17720.
- 2-Methylfumaryl-CoA <=> 3-Methylfumaryl-CoA (R09283, EC 5.4.1.3). Catalysed by 2-methylfumaryl-CoA isomerase: EHN06_02530.
- Acetoacetyl-CoA => Acetyl-CoA. 2 Acetyl-CoA <=> CoA + Acetoacetyl-CoA (R00238, EC 2.3.1.9). Catalysed by acetyl-CoA C-acetyltransferase: EHN06_01560, EHN06_02510, EHN06_06875, EHN06_07810, EHN06_13410, EHN06_14020, EHN06_16760, EHN06_19035, EHN06_19715.
- Formate + Tetrahydrofolate => 10-Formyltetrahydrofolate. Tetrahydrofolate + Formate + ATP <=> ADP + Orthophosphate + 10-Formyltetrahydrofolate (R00943, EC 6.3.4.3). Catalysed by formate--tetrahydrofolate ligase: EHN06_15275.
- 10-Formyltetrahydrofolate => 5,10-Methenyltetrahydrofolate. 5,10-Methenyltetrahydrofolate + H2O <=> 10-Formyltetrahydrofolate + H+ (R01655, EC 3.5.4.9). Catalysed by methylenetetrahydrofolate dehydrogenase (NADP+) / methenyltetrahydrofolate cyclohydrolase: folD (EHN06_12575).
- 5,10-Methenyltetrahydrofolate => 5,10-Methylenetetrahydrofolate. 5,10-Methylenetetrahydrofolate + NADP+ <=> 5,10-Methenyltetrahydrofolate + NADPH (R01220, EC 1.5.1.5). Catalysed by methylenetetrahydrofolate dehydrogenase (NADP+) / methenyltetrahydrofolate cyclohydrolase: folD.
- 5,10-Methylenetetrahydrofolate => 5-Methyltetrahydrofolate. 5-Methyltetrahydrofolate + NAD+ <=> 5,10-Methylenetetrahydrofolate + NADH + H+ (R07168, EC 1.5.1.54). Catalysed by methylenetetrahydrofolate reductase (NADH): EHN06_15280, metF (EHN06_16135).
- Acetate => Acetyl-CoA. ATP + Acetate + CoA <=> AMP + Diphosphate + Acetyl-CoA (R00235, EC 6.2.1.1). Catalysed by acetyl-CoA synthetase: acs (EHN06_05860), EHN06_06440.

Name of this pathway: Carbon fixation pathways in prokaryotes - Marinobacter sp. NP-4(2019)
KEGG pathway manp00720
Class: Metabolism > Energy metabolism

Carbon fixation is an important pathway for autotrophs living in various environments. Plants and cyanobacteria fix CO2 as organic compounds using solar energy mainly by the reductive pentose phosphate cycle (also called Calvin cycle, Calvin-Benson cycle, or Calvin-Benson-Bassham cycle). There are, at least, five additional carbon fixation pathways known to exist in autotrophic bacteria and archaea, which differ in reducing compounds, energy source, and oxygen sensitivity of enzymes. (i) The reductive citric acid cycle (Arnon-Buchanan cycle) is found in microaerophiles and anaerobes, such as green sulfur bacteria. In one complete turn of this cycle, four molecules of CO2 are fixed by the enzymes that are sensitive to oxygen, resulting in the production of one molecule of oxaloacetate, which is itself an intermediate of the cycle. (ii) The reductive acetyl-CoA pathway (Wood-Ljungdahl pathway) is found in strictly anaerobic bacteria and archaea (Proteobacteria, Planctomycetes, Spirochaetes, and Euryarchaeota), some of which are methane-forming. A bifunctional enzyme, carbon monoxide dehydrogenase/acetyl-CoA synthase, catalyzes the reactions from CO2 to CO and from CO2 to a methyl group, and then to generate acetyl-CoA. (iii) The 3-hydroxypropionate bicycle is found in some green non-sulphur bacteria of the family Chloroflexaceae. In one complete turn of this bicycle, three molecules of bicarbonate are converted into one molecule of pyruvate. In addition, this bicycle provides the secondary benefit of useful intermediates for biosynthesis: acetyl-CoA, glyoxylate, and succinyl-CoA. (iv) The hydroxypropionate-hydroxybutyrate cycle is found in aerobic Crenarchaeota, Acidianus, Metallosphaera, and Sulfolobales. Some of the intermediates and the carboxylation reactions are the same as in the 3-hydroxypropionate bicycle. One complete turn of this cycle generates two molecules of acetyl-CoA, one of which is reutilized in the the cycle and the other is removed for cell material biosynthesis. (v) The dicarboxylate-hydroxybutyrate cycle was named after its intermediates: succinate (a kind of dicarboxylate) and hydroxybutyrate. This cycle has been found only in Ignicoccus hospitals, a strictly anaerobic hyperthermophilic archaea. Recent genome study suggests that this cycle may exist in Desulfurococcales (to which Ignicoccus belongs) and Thermoproteales (a taxon close to the origin of archaea). The first half of the cycle, from acetyl-CoA to succinate-CoA, corresponds to the reductive citric acid cycle and the latter half of the cycle, from succinate-CoA to two molecules of acetyl-CoA, corresponds to the hydroxypropionate-hydroxybutyrate cycle.

Modules complete in this genome:
- Phosphate acetyltransferase-acetate kinase pathway, acetyl-CoA => acetate (M00579)
